SRR9205539.asm1 (Gibbons-Lab/2021_microbiome_course_data): Threonine and Lysine Metabolism
Organism: an organism or community that the file does not name
16 reactions and 21 genes.
The model file names no subsystems; reactions are grouped by the subsystem or pathway that their identifiers have in BiGG, VMH, KEGG or MetaCyc, so a group may be only a fragment of its pathway.

reaction | equation | compartment | EC | gene rule | PMID
Aspartate kinase | L-Aspartate + ATP <-> 4-Phospho-L-aspartate + ADP | cytosol | 2.7.2.4 | k141_39_330 or k141_69_127 | -
Aspartate-semialdehyde dehydrogenase | L-Aspartate 4-semialdehyde + NADP+ + Phosphate <-> 4-Phospho-L-aspartate + H+ + NADPH | cytosol | 1.2.1.11 | k141_39_341 | -
L-allo-threonine dehydrogenase | L-Allo-threonine + NADP+ <-> L-2-Amino-3-oxobutanoate + H+ + NADPH | cytosol | 1.1.1.381 | k141_63_64 | -
Homoserine dehydrogenase (NADPH) | L-Homoserine + NADP+ <-> L-Aspartate 4-semialdehyde + H+ + NADPH | cytosol | 1.1.1.3 | k141_39_330 or k141_69_127 | -
Dihydrodipicolinate synthase | L-Aspartate 4-semialdehyde + Pyruvate -> 2,3-Dihydrodipicolinate + 2 H2O + H+ | cytosol | - | k141_35_56 | -
Dihydrodipicolinate reductase (NADPH) | 2,3-Dihydrodipicolinate + H+ + NADPH -> NADP+ + 2,3,4,5-Tetrahydrodipicolinate | cytosol | 1.3.1.26 | k141_69_176 | -
Tetrahydrodipicolinate succinylase | H2O + Succinyl-CoA + 2,3,4,5-Tetrahydrodipicolinate -> CoA + N-Succinyl-2-L-amino-6-oxoheptanedioate | cytosol | 2.3.1.117 | k141_39_328 or k141_51_18 | -
Succinyldiaminopimelate transaminase | 2-Oxoglutarate + N-Succinyl-LL-2,6-diaminoheptanedioate <-> L-Glutamate + N-Succinyl-2-L-amino-6-oxoheptanedioate | cytosol | 2.6.1.17 | k141_39_62 or k141_51_40 or k141_57_55 or k141_63_146 or k141_69_159 | -
Homoserine kinase | ATP + L-Homoserine -> ADP + H+ + O-Phospho-L-homoserine | cytosol | 2.7.1.39 | k141_53_30 | -
Threonine synthase | H2O + O-Phospho-L-homoserine -> Phosphate + L-Threonine | cytosol | 4.2.3.1 | k141_51_11 or k141_53_29 | -
Threonine aldolase | L-Threonine -> Acetaldehyde + Glycine | cytosol | 4.1.2.48, 4.1.2.5 | k141_51_58 | -
Phospho-L-threonine phosphatase (periplasmic) | H2O + L-Threonine O-3-phosphate -> Phosphate + L-Threonine | periplasm | 3.1.3 | k141_72_29 | -
Succinyl-diaminopimelate desuccinylase | H2O + N-Succinyl-LL-2,6-diaminoheptanedioate -> LL-2,6-Diaminoheptanedioate + Succinate | cytosol | 3.5.1.18 | k141_69_20 | -
Diaminopimelate epimerase | LL-2,6-Diaminoheptanedioate <-> Meso-2,6-Diaminoheptanedioate | cytosol | 5.1.1.7 | k141_52_22 | -
Diaminopimelate decarboxylase | Meso-2,6-Diaminoheptanedioate + H+ -> CO2 + L-Lysine | cytosol | 4.1.1.20 | k141_69_70 | -
L-allo-Threonine Aldolase | L-Allo-threonine -> Acetaldehyde + Glycine | cytosol | - | k141_51_58 | -